Phenylalanine metabolism in Escherichia coli P0298942 15
Subsystem of AGORA2 Escherichia coli P0298942 15, a genome-scale metabolic model of Escherichia coli P0298942 15, version 2.01. It holds 27 reactions and 30 genes.

1. 3-hydroxycinnamate hydroxylase (3HCINNMH), EC 1.14.13.-
   3-hydroxycinnamic acid + H+ + NADH + O2 → 2,3-dihydroxicinnamic acid + H2O + NAD+  (cytosol)
   Genes: ECP029894215_RS03620
   MetaNetX MNXR156

2. 3-(3-hydroxy-phenyl)propionate hydroxylase (3HPPPNH), EC 1.14.13.-
   3-(3-hydroxy-phenyl)propionate + H+ + NADH + O2 → 3-(2,3-Dihydroxyphenyl)propanoate + H2O + NAD+  (cytosol)
   Genes: ECP029894215_RS03620
   MetaNetX MNXR162

3. Cinnamate dioxygenase (CINNDO), EC 1.14.12.19, 1.14.12.-
   trans-Cinnamate + H+ + NADH + O2 → cis-3-(3-carboxyethenyl)-3,5-cyclohexadiene-1,2-diol + NAD+  (cytosol)
   Genes: ECP029894215_RS15660 or ECP029894215_RS15665
   MetaNetX MNXR1169

4. 2,3-dihydroxycinnamate dehydrogenase (DHCIND), EC 1.3.1.87
   cis-3-(3-carboxyethenyl)-3,5-cyclohexadiene-1,2-diol + NAD+ → 2,3-dihydroxicinnamic acid + H+ + NADH  (cytosol)
   Genes: ECP029894215_RS15675
   MetaNetX MNXR1546

5. 3-deoxy-D-arabino-heptulosonate 7-phosphate synthetase (DDPA), EC 4.1.2.15
   D-Erythrose 4-phosphate + H2O + Phosphoenolpyruvate → 2-Dehydro-3-deoxy-D-arabino-heptonate 7-phosphate + phosphate  (cytosol)
   Genes: unknown gene and (ECP029894215_RS05800 or ECP029894215_RS11320 or ECP029894215_RS16000) and unknown gene
   MetaNetX MNXR1486

6. 3-dehydroquinate synthase (DHQS), EC 4.2.3.4
   2-Dehydro-3-deoxy-D-arabino-heptonate 7-phosphate → 3-Dehydroquinate + phosphate  (cytosol)
   Genes: ECP029894215_RS20365
   MetaNetX MNXR1594

7. 3-dehydroquinate dehydratase, irreversible (DHQTi), EC 4.2.1.10
   3-Dehydroquinate → 3-Dehydroshikimate + H2O  (cytosol)
   Genes: ECP029894215_RS11255
   MetaNetX MNXR55233

8. shikimate dehydrogenase (SHK3Dr), EC 1.1.1.25
   3-Dehydroshikimate + H+ + NADPH ⇌ NADP+ + Shikimate  (cytosol)
   Genes: ECP029894215_RS23585 or ECP029894215_RS11250
   MetaNetX MNXR55917

9. shikimate kinase (SHKK), EC 2.7.1.71
   ATP + Shikimate → ADP + H+ + Shikimate 5-phosphate  (cytosol)
   Genes: 1116151.3.4014_1.peg or 1116151.3.751_3.peg
   MetaNetX MNXR4842

10. 3-phosphoshikimate 1-carboxyvinyltransferase (PSCVT), EC 2.5.1.19
   Phosphoenolpyruvate + Shikimate 5-phosphate ⇌ 5-O-(1-Carboxyvinyl)-3-phosphoshikimate + phosphate  (cytosol)
   Genes: 1116151.3.1345_6.peg
   MetaNetX MNXR4464

11. chorismate synthase (CHORS), EC 4.2.3.5
   5-O-(1-Carboxyvinyl)-3-phosphoshikimate → chorismate + phosphate  (cytosol)
   Genes: 1116151.3.2889.peg
   MetaNetX MNXR1160

12. chorismate mutase (CHORM), EC 5.4.99.5
   chorismate → Prephenate  (cytosol)
   Genes: 1116151.3.3145_10_13.peg or 1116151.3.3146_10_23.peg or 1116151.3.832_10.peg
   MetaNetX MNXR1159

13. L-arogenate:2-oxoglutarate aminotransferase (LARGNAT), EC 2.6.1.57
   L-Arogenate + Oxaloacetate ⇌ L-aspartate + Prephenate  (cytosol)
   Genes: 1116151.3.1365_21.peg or 1116151.3.2576_20.peg or 1116151.3.4731_16.peg or 1116151.3.5062_21.peg
   MetaNetX MNXR8691

14. prephenate dehydratase (PPNDH), EC 4.2.1.51
   H+ + Prephenate → CO2 + H2O + keto-phenylpyruvate  (cytosol)
   Genes: 1116151.3.3145_10_13.peg
   MetaNetX MNXR4404

15. Phenylalanine Transaminase (PHETA1), EC 2.6.1.1, 2.6.1.42, 2.6.1.5, 2.6.1.57, 2.6.1.58, 2.6.1.9
   2-Oxoglutarate + L-phenylalanine ⇌ L-glutamate + keto-phenylpyruvate  (cytosol)
   Genes: 1116151.3.1365_21.peg or 1116151.3.2576_20.peg or 1116151.3.4731_16.peg or 1116151.3.5062_21.peg
   Rhea 25155; KEGG R00694; MetaNetX MNXR102631

16. Phenylpyruvate:Oxygen Oxidoreductase (Hydroxylating, Decarboxylating) (PPOR), EC 1.13.11.27
   O2 + keto-phenylpyruvate → 2-Hydroxyphenylacetate + CO2  (cytosol)
   Genes: ECP029894215_RS24965
   Rhea 31110; KEGG R01372; MetaNetX MNXR103126

17. 2-hydroxy-6-ketonona-2,4-dienedioic acid hydrolase (HKNDDH), EC 3.7.1.-
   H2O + 2-Hydroxy-6-oxonona-2,4-diene-1,9-dioate → H+ + 2-Oxopent-4-enoate + Succinate  (cytosol)
   Genes: ECP029894215_RS03630
   MetaNetX MNXR71753

18. 2-oxopent-4-enoate hydratase (OP4ENH), EC 4.2.1.80
   H2O + 2-Oxopent-4-enoate → 4-Hydroxy-2-oxopentanoate  (cytosol)
   Genes: ECP029894215_RS03635
   MetaNetX MNXR69594

19. 4-hydroxy-2-oxopentanoate aldolase (HOPNTAL), EC 4.1.3.39
   4-Hydroxy-2-oxopentanoate → Acetaldehyde + Pyruvate  (cytosol)
   Genes: ECP029894215_RS03645
   MetaNetX MNXR2997

20. 2-hydroxy-6-ketononotrienedioate hydrolase (HKNTDH), EC 3.7.1.14
   H2O + 2-hydroxy-6-ketononatrienedioate → Fumarate + H+ + 2-Oxopent-4-enoate  (cytosol)
   Genes: ECP029894215_RS03630
   MetaNetX MNXR79300

21. Melilotate 3-monooxygenase (MELTOX), EC 1.14.13.4
   H+ + Melilotate + NADH + O2 → 3-(2,3-Dihydroxyphenyl)propanoate + H2O + NAD+  (cytosol)
   Genes: ECP029894215_RS03620
   MetaNetX MNXR7422

22. Phenylpropanoate Dioxygenase (PPPNDO), EC 1.14.12.19
   H+ + NADH + O2 + Phenylpropanoate → cis-3-(3-carboxyethyl)-3,5-cyclohexadiene-1,2-diol + NAD+  (cytosol)
   Genes: ECP029894215_RS15660 or ECP029894215_RS15665 or (ECP029894215_RS15670 and ECP029894215_RS15680)
   MetaNetX MNXR4410

23. 2,3-dihydroxyphenylpropionate dehydrogenase (DHPPD), EC 1.3.1.87
   cis-3-(3-carboxyethyl)-3,5-cyclohexadiene-1,2-diol + NAD+ → 3-(2,3-Dihydroxyphenyl)propanoate + H+ + NADH  (cytosol)
   Genes: ECP029894215_RS15675
   MetaNetX MNXR1582

24. Phenylacetaldehyde:NAD+ Oxidoreductase Phenylalanine Metabolism Styrene Degradation (r0545), EC 1.2.1.5
   H2O + NAD+ + phenylacetaldehyde → 2 H+ + NADH + phenylacetate  (cytosol)
   Genes: ECP029894215_RS09535
   MetaNetX MNXR652

25. Phenylacetate Coenzyme A Ligase (PACCOAL), EC 6.2.1.30
   ATP + CoA + phenylacetate → AMP + phenylacetyl-CoA(4-) + Diphosphate  (cytosol)
   Genes: ECP029894215_RS09610
   Rhea 20959; KEGG R02539; MetaNetX MNXR102315

26. predicted multicomponent oxygenase/reductase subunit for phenylacetic acid degradation (PHACOAO), EC 1.14.13.149
   H2O + O2 + phenylacetyl-CoA(4-) → cis-dihydrodiol derivative of phenylacetyl-CoA  (cytosol)

27. Beta-ketoadipyl-CoA thiolase (KACOAT2), EC 2.3.1.16
   CoA + cis-dihydrodiol derivative of phenylacetyl-CoA + H2O → Acetyl-CoA + 3-hydroxyadipyl-CoA  (cytosol)

Genes: ECP029894215_RS03620, 1116151.3.3145_10_13.peg, 1116151.3.3146_10_23.peg, 1116151.3.832_10.peg, 1116151.3.2889.peg, ECP029894215_RS15660, ECP029894215_RS15665, ECP029894215_RS05800, ECP029894215_RS11320, ECP029894215_RS16000, ECP029894215_RS15675, ECP029894215_RS20365, ECP029894215_RS11255, ECP029894215_RS03630, ECP029894215_RS03645, 1116151.3.1365_21.peg, 1116151.3.2576_20.peg, 1116151.3.4731_16.peg, 1116151.3.5062_21.peg, ECP029894215_RS03635, ECP029894215_RS09610, ECP029894215_RS24965, ECP029894215_RS15670, ECP029894215_RS15680, 1116151.3.1345_6.peg, ECP029894215_RS23585, ECP029894215_RS11250, 1116151.3.4014_1.peg, 1116151.3.751_3.peg, ECP029894215_RS09535